SRR9274765.asm1 (Gibbons-Lab/2021_microbiome_course_data): Glyoxylate Metabolism
Organism: an organism or community that the file does not name
5 reactions and 4 genes.
The model file names no subsystems; reactions are grouped by the subsystem or pathway that their identifiers have in BiGG, VMH, KEGG or MetaCyc, so a group may be only a fragment of its pathway.

1. 4HGLSD, EC 1.2.1.88
   L 4 Hydroxyglutamate semialdehyde + H2O + NAD+ <=> L erythro 4 Hydroxyglutamate + 2 H+ + NADH  (cytosol)
   Genes: k141_144_32

2. Dehydroglycine Hydratase (DHGLYH)
   Dehydroglycine + H2O + H+ => Glyoxylate + Ammonium  (cytosol)
   Genes: none (spontaneous)

3. Glycolate dehydrogenase (NAD) (GLYCLTDx), EC 1.1.1.26, 1.1.1.29, 1.1.1.79
   Glyoxylate + H+ + NADH => Glycolate + NAD+  (cytosol)
   Genes: k141_133_66 or k141_80_63

4. Glycolate dehydrogenase (NADP) (GLYCLTDy), EC 1.1.1.79
   Glyoxylate + H+ + NADPH => Glycolate + NADP+  (cytosol)
   Genes: k141_133_66

5. Glycerate kinase (GLYCK), EC 2.7.1.31
   ATP + (R)-Glycerate => 3-Phospho-D-glycerate + ADP + H+  (cytosol)
   Genes: k141_127_9